SRR9274852.asm1 (Gibbons-Lab/2021_microbiome_course_data): Nicotinate and nicotinamide metabolism
Organism: an organism or community that the file does not name
3 reactions and 2 genes.
The model file names no subsystems; reactions are grouped by the subsystem or pathway that their identifiers have in BiGG, VMH, KEGG or MetaCyc, so a group may be only a fragment of its pathway.

reaction | equation | compartment | EC | gene rule | PMID
ASPO2: L-aspartate oxidase | L-Aspartate + NAD+ => 2 H+ + Iminoaspartate + NADH | cytosol | 1.4.1.21 | k141_26_66 | -
ASPO2y: L-aspartate oxidase | L-Aspartate + NADP+ => 2 H+ + Iminoaspartate + NADPH | cytosol | 1.4.1.21 | k141_26_66 | -
NAPRT: NAPRTase (rev) | H+ + Nicotinate + 5-Phospho-alpha-D-ribose 1-diphosphate <=> Nicotinate D-ribonucleotide + Diphosphate | cytosol | 2.4.2.11 | k141_14_38 | -

Genes: k141_26_66, k141_14_38